AGORA2 Ruminococcaceae nov ERR1022311: Pyrimidine synthesis
Organism: Ruminococcaceae nov ERR1022311
10 reactions and 16 genes.

1. Carbamoyl-Phosphate Synthase (Glutamine-Hydrolysing) (CBPS), EC 6.3.5.5
   2 ATP + L-glutamine + H2O + Bicarbonate → 2 ADP + Carbamoyl phosphate + L-glutamate + 2 H+ + phosphate  (cytosol)
   Genes: ERR1022311.contigs.RAST.CDS.635 and ERR1022311.contigs.RAST.CDS.636

2. aspartate carbamoyltransferase (ASPCT), EC 2.1.3.2
   L-aspartate + Carbamoyl phosphate → N-Carbamoyl-L-aspartate + H+ + phosphate  (cytosol)
   Genes: ERR1022311.contigs.RAST.CDS.1818

3. Dihydroorotase (DHORTS), EC 3.5.2.3
   (S)-dihydroorotate + H2O ⇌ N-Carbamoyl-L-aspartate + H+  (cytosol)
   Genes: ERR1022311.contigs.RAST.CDS.1819

4. CTP Synthase (Glutamine) (CTPS2), EC 6.3.4.2
   ATP + L-glutamine + H2O + UTP → ADP + CTP + L-glutamate + 2 H+ + phosphate  (cytosol)
   Genes: ERR1022311.contigs.RAST.CDS.2293

5. dihydoorotic acid dehydrogenase (quinone8) (DHORD2), EC 1.3.5.2
   (S)-dihydroorotate + Ubiquinone-8 → Orotate + Ubiquinol-8  (cytosol)
   Genes: ERR1022311.contigs.RAST.CDS.1821 and ERR1022311.contigs.RAST.CDS.1822

6. Orotidine-5-phosphate pyrophosphate phosphoribosyltransferase (OROTPT), EC 2.4.2.10
   Orotate + 5-Phospho-alpha-D-ribose 1-diphosphate → Orotidine 5-phosphate + Diphosphate  (cytosol)
   Genes: ERR1022311.contigs.RAST.CDS.1488

7. Orotidine-5-Phosphate Decarboxylase (OMPDC), EC 4.1.1.23
   H+ + Orotidine 5-phosphate → CO2 + UMP  (cytosol)
   Genes: ERR1022311.contigs.RAST.CDS.1820

8. dihydroorotic acid (menaquinone-8) (DHORD5), EC 1.3.5.2
   (S)-dihydroorotate + Menaquinone 8 → Menaquinol 8 + Orotate  (cytosol)
   Genes: ERR1022311.contigs.RAST.CDS.1821 and ERR1022311.contigs.RAST.CDS.1822

9. thymidine kinase GTPThymidine (TMDK2), EC 2.7.1.21
   GTP + Thymidine → dTMP + GDP + H+  (cytosol)

10. yUMP synthetase (YUMPS), EC 4.2.1.70
   alpha-D-Ribose 5-phosphate + uracil ⇌ H2O + Pseudouridine 5-phosphate  (cytosol)
   Genes: (ERR1022311.contigs.RAST.CDS.2733 and ERR1022311.contigs.RAST.CDS.2060) or unknown genes and ERR1022311.contigs.RAST.CDS.1204 and ERR1022311.contigs.RAST.CDS.2436 and (ERR1022311.contigs.RAST.CDS.2586 or ERR1022311.contigs.RAST.CDS.2634) and ERR1022311.contigs.RAST.CDS.2150)